One subsystem of Wigglesworthia glossinidia endosymbiont of Glossina brevipalpis SEED model (ModelSEED/ProjectNotebooks), a genome-scale metabolic model of Wigglesworthia glossinidia endosymbiont of Glossina brevipalpis: 7 reactions and 6 genes.

reaction | equation | compartment | EC | gene rule | PMID
NAD-dependent threonine 4-phosphate dehydrogenase | NAD + 4-(Phosphonooxy)-threonine <-> NADH + H+ + 2-Amino-3-oxo-4-phosphonooxybutyrate | cytosol | 1.1.1.262 | peg.17 | -
D-erythrose 4-phosphate:NAD+ oxidoreductase | H2O + NAD + D-Erythrose4-phosphate <-> NADH + 2 H+ + 4-Phosphoerythronate | cytosol | 1.2.1.72 | peg.106 | -
4-phospho-D-erythronate:NAD+ 2-oxidoreductase | NAD + 4-Phosphoerythronate <-> NADH + H+ + 2-Oxo-3-hydroxy-4-phosphobutanoate | cytosol | 1.1.1.290 | peg.306 | -
O-Phospho-4-hydroxy-L-threonine:2-oxoglutarate aminotransferase | 2-Oxoglutarate + 4-(Phosphonooxy)-threonine <-> L-Glutamate + 2-Oxo-3-hydroxy-4-phosphobutanoate | cytosol | 2.6.1.52 | peg.484 | -
pyridoxine 5'-phosphate synthase | 1-deoxy-D-xylulose5-phosphate + 3-Amino-2-oxopropyl phosphate -> 2 H2O + Phosphate + 2 H+ + Pyridoxine phosphate | cytosol | 2.6.99.2 | peg.195 | -
Pyridoxine 5-phosphate:oxygen oxidoreductase (deaminating) | O2 + Pyridoxine phosphate -> Pyridoxal phosphate + H2O2 | cytosol | 1.4.3.5 | peg.335 | -
Pyridoxamine-5'-phosphate:oxygen oxidoreductase (deaminating) | H2O + O2 + Pyridoxamine phosphate -> NH3 + Pyridoxal phosphate + H2O2 | cytosol | 1.4.3.5 | peg.335 | -

Genes: peg.17, peg.106, peg.195, peg.335, peg.306, peg.484

Subsystem: Pyridoxin (Vitamin B6) Biosynthesis